One subsystem of 2702.328 (emmamglass/Gardnerella_Pangenome), a genome-scale metabolic model of Gardnerella vaginalis: 12 reactions and 13 genes.
The model file names no subsystems; reactions are grouped by the subsystem or pathway that their identifiers have in BiGG, VMH, KEGG or MetaCyc, so a group may be only a fragment of its pathway.
Identifiers like gvg:HMPREF0421_21086 are KEGG genes, often of other species, which seem to stand in for this genome's matching genes.

- Shikimate + ATP <-> 3-phosphoshikimate + ADP + H+ in the cytosol. ATP:shikimate 3-phosphotransferase (EC 2.7.1.71), encoded by gvg:HMPREF0421_21086.
- Phosphoenolpyruvate + 3-phosphoshikimate -> Phosphate + 5-O--1-Carboxyvinyl-3-phosphoshikimate in the cytosol. 3-Phosphoshikimate 1-Carboxyvinyltransferase (EC 2.5.1.19), encoded by gvh:HMPREF9231_0977.
- 5-O--1-Carboxyvinyl-3-phosphoshikimate -> Phosphate + Chorismate in the cytosol. Chorismate Synthase (EC 4.2.3.5), encoded by gvg:HMPREF0421_21087.
- Chorismate -> Prephenate in the cytosol. Chorismate Mutase (EC 5.4.99.5), encoded by gvh:HMPREF9231_0415 or gvh:HMPREF9231_1339.
- Prephenate + NAD -> CO2 + p-hydroxyphenylpyruvate + NADH in the cytosol. Prephenate Dehydrogenase (EC 1.3.1.12), encoded by gvg:HMPREF0421_21121.
- H+ + Prephenate -> Phenylpyruvate + H2O + CO2 in the cytosol. Prephenate Dehydratase (EC 4.2.1.51, 4.2.1.91), encoded by gvh:HMPREF9231_0415 or bbay:A4V04_08065 or vbr:A6E01_16510.
- Pretyrosine + H+ -> H2O + CO2 + L-Phenylalanine in the cytosol. L-Arogenate hydro-lyase (decarboxylating) (EC 4.2.1.51, 4.2.1.91), encoded by gvh:HMPREF9231_0415 or bbay:A4V04_08065 or vbr:A6E01_16510.
- Anthranilate + PRPP -> N-5-phosphoribosyl-anthranilate + PPi + H+ in the cytosol. ANPRT (EC 2.4.2.18), encoded by daa:AKL17_1428.
- NADP + Shikimate <-> NADPH + H+ + 3-Dehydroshikimate in the cytosol. Shikimate 5-Dehydrogenase (EC 1.1.1.25, 1.1.1.282), encoded by gvg:HMPREF0421_20764 or ptp:RCA23_c30470.
- 5-Dehydroquinate <-> 3-Dehydroshikimate + H2O in the cytosol. 3-DEHYDROQUINATE-DEHYDRATASE-RXN (EC 4.2.1.10), encoded by gvg:HMPREF0421_21085.
- H2O + Phosphoenolpyruvate + D-Erythrose4-phosphate -> Phosphate + DAHP in the cytosol. Dahpsyn-Rxn.N (EC 2.5.1.54, 4.1.2.15), encoded by gvg:HMPREF0421_20347.
- DAHP -> 5-Dehydroquinate + Phosphate in the cytosol. 3-Dehydroquinate-Synthase-Rxn.D (EC 4.2.3.4), encoded by gvg:HMPREF0421_21086.

Subsystem: Phenylalanine, tyrosine and tryptophan biosynthesis